2015_07_30_model (marichards/methanococcus): Methanofuran Biosynthesis
Organism: an organism or community that the file does not name
7 reactions and 2 genes.

1. L-Tyrosine carboxylase (rxn00529_c0), EC 4.1.1.25, 4.1.1.28
   H + L-Tyrosine -> CO2 + Tyramine  (cytosol)
   Genes: mmp0131

2. Tyramine-glutamate ligase (MfnD)
   ATP + L-Glutamate + Tyramine -> H + Phosphate + ADP + gamma-Glutamyl-tyramine  (cytosol)

3. 5-(aminomethyl)-3-furanmethanol-pyrophosphate condensation (F1PPc)
   gamma-Glutamyl-tyramine + 5-(aminomethyl)-3-furanmethanol-pyrophosphate -> PPi + 4((4-(2-aminoethyl)phenoxy)methyl)-2-furanmethanamine  (cytosol)

4. Methanofuran synthase (MFs)
   3 L-Glutamate + H2 + 4((4-(2-aminoethyl)phenoxy)methyl)-2-furanmethanamine -> 2 H2O + 2 NH3 + Methanofuran  (cytosol)

5. Tyramine-glutamate ligase (MfnB)
   Glycerone-phosphate + Glyceraldehyde3-phosphate -> H + 2 H2O + Phosphate + 4-(hydroxymethyl)-2-furancarboxaldehyde-phosphate  (cytosol)
   Genes: mmp0708

6. 4-HCF-P:alanine aminotransferase (MfnC)
   L-Alanine + 4-(hydroxymethyl)-2-furancarboxaldehyde-phosphate -> Pyruvate + 5-(aminomethyl)-3-furanmethanol-phosphate  (cytosol)

7. 5-(aminomethyl)-3-furanmethanol-phosphate phosphorylase (F1Pp)
   ATP + 5-(aminomethyl)-3-furanmethanol-phosphate -> ADP + 5-(aminomethyl)-3-furanmethanol-pyrophosphate  (cytosol)

Genes: mmp0131, mmp0708